alpha-Linolenic acid metabolism in Megasphaera massiliensis (metagenomic species pangenome msp_0245)
Subsystem of Gut microbiome atlas model msp_0245, a genome-scale metabolic model of Megasphaera massiliensis (metagenomic species pangenome msp_0245). It holds 3 reactions.
The model file names no subsystems; reactions are grouped by the subsystem or pathway that their identifiers have in BiGG, VMH, KEGG or MetaCyc, so a group may be only a fragment of its pathway.

1. rxn07679, EC 4.2.1.17, 4.2.1.74
   H2O + trans-2-Enoyl-OPC8-CoA => 3-Hydroxy-OPC8-CoA  (cytosol)

2. rxn07683, EC 4.2.1.17, 4.2.1.74
   H2O + trans-2-Enoyl-OPC6-CoA => 3-Hydroxy-OPC6-CoA  (cytosol)

3. rxn07687, EC 4.2.1.17, 4.2.1.74
   H2O + trans-2-Enoyl-OPC4-CoA => 3-Hydroxy-OPC4-CoA  (cytosol)